Homologous recombination - Lacticaseibacillus rhamnosus LOCK908
KEGG pathway lrc03440
Organism: Lacticaseibacillus rhamnosus LOCK908 (Prokaryotes > Bacteria > Bacilli > Lacticaseibacillus)
Derived from the reference map by orthology, which does not show that the pathway is active here.
Class: Genetic Information Processing > Replication and repair

## Genes
  LOCK908_1635: Single-stranded-DNA-specific exonuclease RecJ [K07462; EC 3.1.-.-]
  LOCK908_0012: Single-stranded DNA-binding protein [K03111]
  LOCK908_0014: Single-stranded DNA-binding protein [K03111]
  LOCK908_0005: DNA recombination and repair protein RecF [K03629]
  LOCK908_1586: DNA recombination and repair protein RecO [K03584]
  LOCK908_2318: Recombination protein RecR [K06187]
  LOCK908_0954: RecA protein [K03553]
  LOCK908_2725: RecA protein [K03553]
  LOCK908_1794: DNA polymerase I [K02335; EC 2.7.7.7]
  LOCK908_0745: Holliday junction DNA helicase RuvA [K03550]
  LOCK908_0746: Holliday junction DNA helicase RuvB [K03551; EC 5.6.2.4]
  LOCK908_1697: ATP-dependent DNA helicase RecG [K03655; EC 5.6.2.4]
  LOCK908_1361: RecD-like DNA helicase YrrC [K03581; EC 3.1.11.5]
  LOCK908_1425: DNA polymerase III alpha subunit [K02337; EC 2.7.7.7]
  LOCK908_1655: DNA polymerase III alpha subunit [K03763; EC 2.7.7.7]
  LOCK908_0002: DNA polymerase III beta subunit [K02338; EC 2.7.7.7]
  LOCK908_2320: DNA polymerase III subunits gamma and tau [K02343; EC 2.7.7.7]
  LOCK908_1389: DNA polymerase III delta subunit [K02340; EC 2.7.7.7]
  LOCK908_2314: DNA polymerase III delta prime subunit [K02341; EC 2.7.7.7]
  LOCK908_1039: Exonuclease [K02342; EC 2.7.7.7]
  LOCK908_1708: Helicase PriA essential for oriC/DnaA-independent DNA replication [K04066; EC 5.6.2.4]
